One subsystem of tsampler (dmccloskey/thermodynamics), a genome-scale metabolic model of Escherichia coli str. K-12 substr. MG1655: 35 reactions and 51 genes.

reaction | equation | compartment | EC | gene rule | PMID
ATP synthase (four protons for one ATP) (periplasm) | ADP [cytosol] + Phosphate [cytosol] + 4 H+ [periplasm] → ATP [cytosol] + H2O [cytosol] + 3 H+ [cytosol] | several | 3.6.3.14 | ((atpF and atpE and atpB) and (atpC and atpD and atpG and atpA and atpH) and atpI) or ((atpF and atpE and atpB) and (atpC and atpD and atpG and atpA and atpH)) | -
cytochrome oxidase bd (ubiquinol-8: 2 protons) (periplasm) | Ubiquinol-8 [cytosol] + 2 H+ [cytosol] + 0.5 O2 [cytosol] → H2O [cytosol] + 2 H+ [periplasm] + Ubiquinone-8 [cytosol] | several | - | (appC and appB) or (cydA and cydB) | -
cytochrome oxidase bo3 (ubiquinol-8: 4 protons) (periplasm) | Ubiquinol-8 [cytosol] + 4 H+ [cytosol] + 0.5 O2 [cytosol] → H2O [cytosol] + 4 H+ [periplasm] + Ubiquinone-8 [cytosol] | several | - | cyoD and cyoC and cyoB and cyoA | -
glycerol-3-phosphate dehydrogenase (ubiquinone-8) | Ubiquinone-8 [cytosol] + Glycerol 3-phosphate [cytosol] → Ubiquinol-8 [cytosol] + Dihydroxyacetone phosphate [cytosol] + G3PD5_plus | several | - | (glpA and glpB and glpC) or glpD | -
glycerol-3-phosphate dehydrogenase (demethylmenaquinone-8) | 2-Demethylmenaquinone 8 [cytosol] + Glycerol 3-phosphate [cytosol] → 2-Demethylmenaquinol 8 [cytosol] + Dihydroxyacetone phosphate [cytosol] + G3PD7_plus | several | 1.1.99.5 | glpA and glpB and glpC | -
D-lactate dehydrogenase | Ubiquinone-8 [cytosol] + D-Lactate [cytosol] → Ubiquinol-8 [cytosol] + Pyruvate [cytosol] + LDH_D2_plus | several | - | dld | -
pyruvate oxidase | H2O [cytosol] + Pyruvate [cytosol] + Ubiquinone-8 [cytosol] → Ubiquinol-8 [cytosol] + Acetate [cytosol] + CO2 [cytosol] + POX_plus | several | - | poxB | -
NADH dehydrogenase (ubiquinone-8 & 3 protons) (periplasm) | NADH [cytosol] + 4 H+ [cytosol] + Ubiquinone-8 [cytosol] → Ubiquinol-8 [cytosol] + NAD+ [cytosol] + 3 H+ [periplasm] | several | 1.6.5.3 | nuoN and nuoM and nuoL and nuoK and nuoJ and nuoI and nuoH and nuoG and nuoF and nuoE and nuoC and nuoB and nuoA | -
NADH dehydrogenase (demethylmenaquinone-8 & 3 protons) (periplasm) | NADH [cytosol] + 4 H+ [cytosol] + 2-Demethylmenaquinone 8 [cytosol] → 2-Demethylmenaquinol 8 [cytosol] + NAD+ [cytosol] + 3 H+ [periplasm] | several | 1.6.5.3 | nuoN and nuoM and nuoL and nuoK and nuoJ and nuoI and nuoH and nuoG and nuoF and nuoE and nuoC and nuoB and nuoA | -
NADH dehydrogenase (ubiquinone-8 ) | NADH [cytosol] + H+ [cytosol] + Ubiquinone-8 [cytosol] → Ubiquinol-8 [cytosol] + NAD+ [cytosol] + NADH5_plus | several | - | ndh | -
NADH dehydrogenase (demethylmenaquinone-8 & 0 protons) | NADH [cytosol] + H+ [cytosol] + 2-Demethylmenaquinone 8 [cytosol] → 2-Demethylmenaquinol 8 [cytosol] + NAD+ [cytosol] + NADH9_plus | several | - | ndh | -
NADPH Quinone Reductase (Ubiquinone-8) | NADPH [cytosol] + H+ [cytosol] + Ubiquinone-8 [cytosol] → Ubiquinol-8 [cytosol] + NADP+ [cytosol] + NADPHQR2_plus | several | - | mdaB | -
NADPH Quinone Reductase (2-Demethylmenaquinone-8) | NADPH [cytosol] + H+ [cytosol] + 2-Demethylmenaquinone 8 [cytosol] → 2-Demethylmenaquinol 8 [cytosol] + NADP+ [cytosol] + NADPHQR4_plus | several | - | mdaB | -
NAD transhydrogenase | NADPH [cytosol] + NAD+ [cytosol] → NADP+ [cytosol] + NADH [cytosol] + NADTRHD_plus | several | 1.6.1.1, 1.6.1.2, 1.6.1.3 | sthA or (pntB and pntA) | -
polyphosphate kinase | Diphosphate [cytosol] + ATP [cytosol] → ADP [cytosol] + Inorganic triphosphate [cytosol] + PPK2r_plus | several | - | ppk | -
PPK2r_reverse | ADP [cytosol] + Inorganic triphosphate [cytosol] → Diphosphate [cytosol] + ATP [cytosol] + PPK2r_reverse_plus | several | - | ppk | -
polyphosphate kinase | ATP [cytosol] + Phosphate [cytosol] → Diphosphate [cytosol] + ADP [cytosol] + PPKr_plus | several | - | ppk | -
succinate dehydrogenase (irreversible) | Ubiquinone-8 [cytosol] + Succinate [cytosol] → Ubiquinol-8 [cytosol] + Fumarate [cytosol] + SUCDi_plus | several | - | sdhC and sdhD and sdhA and sdhB | -
NAD(P) transhydrogenase (periplasm) | NADP+ [cytosol] + NADH [cytosol] + 2 H+ [periplasm] → NADPH [cytosol] + NAD+ [cytosol] + 2 H+ [cytosol] | several | 1.6.1.1 | pntB and pntA | -
thioredoxin reductase (NADPH) | NADPH [cytosol] + H+ [cytosol] + Oxidized thioredoxin [cytosol] → NADP+ [cytosol] + Reduced thioredoxin [cytosol] + TRDR_plus | several | 1.6.4.5, 1.8.1.9 | (trxA and trxB) or (trxB and trxC) | -
ATPS4rpp_reverse | ATP [cytosol] + H2O [cytosol] + 3 H+ [cytosol] → ADP [cytosol] + Phosphate [cytosol] + 4 H+ [periplasm] | several | - | ((atpF and atpE and atpB) and (atpC and atpD and atpG and atpA and atpH) and atpI) or ((atpF and atpE and atpB) and (atpC and atpD and atpG and atpA and atpH)) | -
PPKr_reverse | Diphosphate [cytosol] + ADP [cytosol] → ATP [cytosol] + Phosphate [cytosol] + PPKr_reverse_plus | several | - | ppk | -
gamma-butyrobetainyl-CoA: carnitine CoA transferase | L-Carnitine [cytosol] + gamma-butyrobetainyl-CoA [cytosol] → gamma-butyrobetaine [cytosol] + L-Carnitinyl-CoA [cytosol] + CRNBTCT_plus | several | 2.8.3.21 | caiB | -
carnitine-CoA racemase | L-Carnitinyl-CoA [cytosol] → D-carnitinyl-CoA [cytosol] + CRNCAR_plus | several | 5.1.1 | caiD | -
CRNCAR_reverse | D-carnitinyl-CoA [cytosol] → L-Carnitinyl-CoA [cytosol] + CRNCAR_reverse_plus | several | - | caiD | -
Carnityl-CoA dehydratse | L-Carnitinyl-CoA [cytosol] → H2O [cytosol] + crotonobetainyl-CoA [cytosol] + CRNCDH_plus | several | 4.2.1.149 | caiD | -
crotonobetainyl-CoA: carnitine CoA transferase | L-Carnitine [cytosol] + crotonobetainyl-CoA [cytosol] → L-Carnitinyl-CoA [cytosol] + crotonobetaine [cytosol] + CRNCBCT_plus | several | 2.8.3.21 | caiB | -
CRNBTCT_reverse | gamma-butyrobetaine [cytosol] + L-Carnitinyl-CoA [cytosol] → L-Carnitine [cytosol] + gamma-butyrobetainyl-CoA [cytosol] + CRNBTCT_reverse_plus | several | - | caiB | -
CRNCBCT_reverse | L-Carnitinyl-CoA [cytosol] + crotonobetaine [cytosol] → L-Carnitine [cytosol] + crotonobetainyl-CoA [cytosol] + CRNCBCT_reverse_plus | several | - | caiB | -
CRNCDH_reverse | H2O [cytosol] + crotonobetainyl-CoA [cytosol] → L-Carnitinyl-CoA [cytosol] + CRNCDH_reverse_plus | several | - | caiD | -
cytochrome oxidase bd (menaquinol-8: 2 protons) (periplasm) | Menaquinol 8 [cytosol] + 2 H+ [cytosol] + 0.5 O2 [cytosol] → H2O [cytosol] + 2 H+ [periplasm] + Menaquinone 8 [cytosol] | several | - | appC and appB | -
glycerol-3-phosphate dehydrogenase (menaquinone-8) | Menaquinone 8 [cytosol] + Glycerol 3-phosphate [cytosol] → Menaquinol 8 [cytosol] + Dihydroxyacetone phosphate [cytosol] + G3PD6_plus | several | - | glpA and glpB and glpC | -
NADH dehydrogenase (menaquinone-8 & 0 protons) | NADH [cytosol] + H+ [cytosol] + Menaquinone 8 [cytosol] → Menaquinol 8 [cytosol] + NAD+ [cytosol] + NADH10_plus | several | - | ndh | -
NADH dehydrogenase (menaquinone-8 & 3 protons) (periplasm) | NADH [cytosol] + 4 H+ [cytosol] + Menaquinone 8 [cytosol] → Menaquinol 8 [cytosol] + NAD+ [cytosol] + 3 H+ [periplasm] | several | 1.6.5.3 | nuoN and nuoM and nuoL and nuoK and nuoJ and nuoI and nuoH and nuoG and nuoF and nuoE and nuoC and nuoB and nuoA | -
NADPH Quinone Reductase (Menaquinone-8) | NADPH [cytosol] + H+ [cytosol] + Menaquinone 8 [cytosol] → Menaquinol 8 [cytosol] + NADP+ [cytosol] + NADPHQR3_plus | several | - | mdaB | -

Genes: atpF, atpE, atpB, atpC, atpD, atpG, atpA, atpH, atpI, caiB, caiD, appC, appB, cydA, cydB, cyoD, cyoC, cyoB, cyoA, glpA, glpB, glpC, glpD, dld, ndh, nuoN, nuoM, nuoL, nuoK, nuoJ, nuoI, nuoH, nuoG, nuoF, nuoE, nuoC, nuoB, nuoA, mdaB, sthA, pntB, pntA, poxB, ppk, sdhC, sdhD, sdhA, sdhB, trxA, trxB, trxC

Subsystem: Oxidative Phosphorylation